phaeogem Ectocarpus sp3 FEMALE: oleate biosynthesis IV (anaerobic)
Organism: Ectocarpus
13 reactions and 7 genes.

reaction | equation | compartment | EC | gene rule | PMID
RXN-16615 | a (3Z)-dodec-3-enoyl-[acp] + a malonyl-[acp] + H+ → a (5Z)-3-oxo-tetradec-5-enoyl-[acp] + a soluble [acyl-carrier protein] + CO2 | cytosol | - | Ecto_sp3_F_contig8010_16192_1 | -
RXN-16616 | NADPH + a (5Z)-3-oxo-tetradec-5-enoyl-[acp] + H+ → a (3R,5Z)-3-hydroxy-tetradec-5-enoyl-[acp] + NADP+ | cytosol | - | (Ecto_sp3_F_contig6716_14792_1) or (Ecto_sp3_F_contig6558_14614_1) or (Ecto_sp3_F_contig52196_12821_1) | -
RXN-16619 | a (3R,5Z)-3-hydroxy-tetradec-5-enoyl-[acp] → a (2E,5Z)-tetradeca-2,5-dienoyl-[acp] + H2O | cytosol | - | Ecto_sp3_F_contig2813_8382_1 | -
RXN-16620 | a (2E,5Z)-tetradeca-2,5-dienoyl-[acp] + NADH + H+ → a (5Z)-tetradec-5-enoyl-[acp] + NAD+ | cytosol | - | (Ecto_sp3_F_contig5063_12590_1) or (Ecto_sp3_F_contig1453_3262_1) | -
RXN-16621 | a (5Z)-tetradec-5-enoyl-[acp] + a malonyl-[acp] + H+ → a (7Z)-3-oxo-hexadec-7-enoyl-[acp] + a soluble [acyl-carrier protein] + CO2 | cytosol | - | Ecto_sp3_F_contig8010_16192_1 | -
RXN-16622 | a (7Z)-3-oxo-hexadec-7-enoyl-[acp] + H+ + NADPH → a (3R,7Z)-3-hydroxy-hexadec-7-enoyl-[acp] + NADP+ | cytosol | - | (Ecto_sp3_F_contig6716_14792_1) or (Ecto_sp3_F_contig6558_14614_1) or (Ecto_sp3_F_contig52196_12821_1) | -
RXN-16623 | a (3R,7Z)-3-hydroxy-hexadec-7-enoyl-[acp] → a (2E,7Z)-hexadeca-2,7-dienoyl-[acp] + H2O | cytosol | - | Ecto_sp3_F_contig2813_8382_1 | -
RXN-16624 | a (2E,7Z)-hexadeca-2,7-dienoyl-[acp] + NADH + H+ → a (7Z)-hexadec-7-enoyl-[acp] + NAD+ | cytosol | - | (Ecto_sp3_F_contig5063_12590_1) or (Ecto_sp3_F_contig1453_3262_1) | -
RXN-16625 | a (7Z)-hexadec-7-enoyl-[acp] + a malonyl-[acp] + H+ → CO2 + a (9Z)-3-oxo-octadec-9-enoyl-[acp] + a soluble [acyl-carrier protein] | cytosol | - | Ecto_sp3_F_contig8010_16192_1 | -
RXN-16626 | a (9Z)-3-oxo-octadec-9-enoyl-[acp] + NADPH + H+ → a (3R,9Z)-3-hydroxy-octadec-9-enoyl-[acp] + NADP+ | cytosol | - | (Ecto_sp3_F_contig6716_14792_1) or (Ecto_sp3_F_contig6558_14614_1) or (Ecto_sp3_F_contig52196_12821_1) | -
RXN-16627 | a (3R,9Z)-3-hydroxy-octadec-9-enoyl-[acp] → a (2E,9Z)-octadeca-2,9-dienoyl-[acp] + H2O | cytosol | - | Ecto_sp3_F_contig2813_8382_1 | -
RXN-16628 | a (2E,9Z)-octadeca-2,9-dienoyl-[acp] + NADH + H+ → an oleoyl-[acp] + NAD+ | cytosol | - | (Ecto_sp3_F_contig5063_12590_1) or (Ecto_sp3_F_contig1453_3262_1) | -
(3R)-3-Hydroxybutanoyl-[acyl-carrier-protein] hydro-lyase | a (3R)-3-hydroxydodecanoyl-[acp] → a (2E)-dodec-2-enoyl-[acp] + H2O | cytosol | - | Ecto_sp3_F_contig2813_8382_1 | -

Genes: Ecto_sp3_F_contig8010_16192_1, Ecto_sp3_F_contig6716_14792_1, Ecto_sp3_F_contig6558_14614_1, Ecto_sp3_F_contig52196_12821_1, Ecto_sp3_F_contig2813_8382_1, Ecto_sp3_F_contig5063_12590_1, Ecto_sp3_F_contig1453_3262_1